AGORA2 Helicobacter pylori NQ392: Arginine and proline metabolism
Organism: Helicobacter pylori NQ392
24 reactions and 30 genes.
Reactions are grouped by the subsystem they have in other AGORA2 strains.

1. 1-Pyrroline-4-hydroxy-2-carboxylate aminohydrolase (decyclizing) (1P4H2CBXLAH), EC 3.5.4.22
   1-Pyrroline-4-hydroxy-2-carboxylate + H2O + H+ <-> 2,5-Dioxopentanoate + Ammonium  (cytoplasm)
   Genes: HPNQ392_RS03990
   MetaNetX MNXR93752

2. 5-deoxyadenosine nuclosidase (5DOAN)
   5-Deoxyadenosine + H2O -> 5-deoxyribose + Adenine  (cytoplasm)

3. N-acetylornithine carbamoyltransferase (ACOCT), EC 2.1.3.9
   N(2)-acetyl-L-ornithine + Carbamoyl phosphate -> N-Acetyl-L-citrulline + phosphate  (cytoplasm)
   Genes: WP_001177258.1 or HPNQ392_RS04970
   MetaNetX MNXR8742

4. Adenosylmethionine Decarboxylase (ADMDC), EC 4.1.1.50
   S-Adenosyl-L-methionine + H+ -> S-Adenosylmethioninamine + CO2  (cytoplasm)
   Rhea 15984; KEGG R00178; MetaNetX MNXR95455

5. amidase (AMID), EC 3.5.1.4
   4-Guanidinobutanamide + H2O -> 4-Guanidinobutanoate + Ammonium  (cytoplasm)
   Genes: HPNQ392_RS06025
   MetaNetX MNXR81677

6. L-Arginine:glycine amidinotransferase (ARGAMDTR)
   4-Aminobutanoate + L-arginine <-> 4-Guanidinobutanoate + Ornithine  (cytoplasm)
   Genes: WP_001155119.1 or HPNQ392_RS03940

7. ornithine transaminase (ORNTA), EC 2.6.1.13
   2-Oxoglutarate + Ornithine -> L-Glutamate 5-semialdehyde + L-glutamate  (cytoplasm)
   MetaNetX MNXR32050

8. amidase (AMID2), EC 3.5.1.4
   H2O + 2-Phenylacetamide -> Ammonium + phenylacetate  (cytoplasm)
   Genes: HPNQ392_RS06025
   MetaNetX MNXR81678

9. amidase (AMID4), EC 3.5.1.4
   Acetamide + H2O -> Acetate + Ammonium  (cytoplasm)
   Genes: HPNQ392_RS06025
   MetaNetX MNXR81680

10. amidase (AMID5), EC 3.5.1.4
   Acrylamide + H2O -> acrylate + Ammonium  (cytoplasm)
   Genes: HPNQ392_RS06025
   MetaNetX MNXR81681

11. arginine decarboxylase (ARGDC), EC 4.1.1.19
   L-arginine + H+ -> agmatinium(2+) + CO2  (cytoplasm)
   Genes: HPNQ392_RS00920 or WP_001158593.1
   MetaNetX MNXR778

12. Agmantine deiminase (AGMD), EC 3.5.3.12
   agmatinium(2+) + H2O -> N-Carbamoylputrescine + Ammonium  (cytoplasm)
   Genes: HPNQ392_RS01335
   MetaNetX MNXR81576

13. Creatinine iminohydrolase (CRTNIH)
   creatinine + H2O + H+ <-> N-Methylhydantoin + Ammonium  (cytoplasm)
   Genes: WP_000825030.1 or HPNQ392_RS07825 or HPNQ392_RS07835

14. L-Erythro-4-Hydroxyglutamate:2-Oxoglutarate Aminotransferase (EHGLAT), EC 2.6.1.1
   2-Oxoglutarate + erythro-4-hydroxy-L-glutamate(1-) -> 4-hydroxy-2-oxoglutarate(2-) + L-glutamate  (cytoplasm)
   Genes: WP_001147068.1 or HPNQ392_RS07085
   MetaNetX MNXR33771

15. 2-dehydro-3-deoxy-phosphogluconate aldolase (DDPGA), EC 4.1.2.14
   4-hydroxy-2-oxoglutarate(2-) <-> glyoxylate + Pyruvate  (cytoplasm)
   Genes: (HPNQ392_RS03240 and HPNQ392_RS03240) or HPNQ392_RS03240
   MetaNetX MNXR1487

16. gamma-glutamyl-gamma aminobutyric acid dehydrogenase (GGGABADr), EC 1.2.1.-
   gamma-glutamyl-gamma-butyraldehyde + H2O + NADP+ <-> gamma-glutamyl-gamma aminobutyric acid + 2 H+ + NADPH  (cytoplasm)
   Genes: WP_000860948.1 or HPNQ392_RS03375
   MetaNetX MNXR2598

17. Gamma-glutamyl-gamma aminobutyric acid dehydrogenase, NAD (GGGABARr), EC 1.2.1.-
   gamma-glutamyl-gamma-butyraldehyde + H2O + NAD+ <-> gamma-glutamyl-gamma aminobutyric acid + 2 H+ + NADH  (cytoplasm)
   Genes: WP_000860948.1 or HPNQ392_RS03375
   MetaNetX MNXR85589

18. Glutathionylspermidine synthetase (GSPMDS), EC 6.3.1.8
   ATP + Reduced glutathione + Spermidine -> ADP + Glutathionylspermidine + H+ + phosphate  (cytoplasm)
   Genes: WP_001197157.1
   MetaNetX MNXR2823

19. methylthioadenosine nucleosidase (MTAN), EC 3.2.2.16
   5-Methylthioadenosine + H2O -> 5-Methylthio-D-ribose + Adenine  (cytoplasm)
   MetaNetX MNXR3638

20. L-ProlineNADP+ 5-oxidoreductase (P5CRyr), EC 1.5.1.2
   NADP+ + L-proline <-> 1-Pyrroline-5-carboxylate + 2 H+ + NADPH  (cytoplasm)
   Genes: WP_000404569.1 or HPNQ392_RS03570
   MetaNetX MNXR7299

21. L-ProlineNAD+ 5-Oxidoreductase (PRO1x), EC 1.5.1.2, 1.5.99.8
   NAD+ + L-proline -> 1-Pyrroline-5-carboxylate + 2 H+ + NADH  (cytoplasm)
   Genes: WP_000404569.1 or HPNQ392_RS03570
   Rhea 14108; KEGG R01248; MetaNetX MNXR102303

22. Proline Dehydrogenase (PROD2), EC 1.5.-.-, 1.5.99.8
   FAD + L-proline -> 1-Pyrroline-5-carboxylate + FADH2 + H+  (cytoplasm)
   Genes: HPNQ392_RS01305
   KEGG R10507; MetaNetX MNXR103187

23. Proline dehydrogenase (trans-4-Hydroxy-L-proline) (PROD3), EC 1.5.99.8
   trans-4-hydroxy-L-proline + FAD <-> L-1-Pyrroline-3-hydroxy-5-carboxylate + FADH2 + H+  (cytoplasm)
   Genes: HPNQ392_RS01305
   MetaNetX MNXR85051

24. urease (UREA), EC 3.5.1.5
   H2O + 2 H+ + Urea -> CO2 + 2 Ammonium  (cytoplasm)
   Genes: (HPNQ392_RS01215 and unknown genes or ((WP_000583024.1 or HPNQ392_RS01225) and (ureG [WP_000238747.1] or HPNQ392_RS01235) and (WP_000843194.1 or HPNQ392_RS01230) and HPNQ392_RS01240) or HPNQ392_RS05605
   MetaNetX MNXR84402

Genes: HPNQ392_RS03990, WP_001177258.1, HPNQ392_RS04970, HPNQ392_RS01335, HPNQ392_RS06025, WP_001155119.1, HPNQ392_RS03940, HPNQ392_RS00920, WP_001158593.1, WP_000825030.1, HPNQ392_RS07825, HPNQ392_RS07835, HPNQ392_RS03240, WP_001147068.1, HPNQ392_RS07085, WP_000860948.1, HPNQ392_RS03375, WP_001197157.1, WP_000404569.1, HPNQ392_RS03570, HPNQ392_RS01305, HPNQ392_RS01215, WP_000583024.1, HPNQ392_RS01225, ureG, HPNQ392_RS01235, WP_000843194.1, HPNQ392_RS01230, HPNQ392_RS01240, HPNQ392_RS05605